# Cardiolipin Biosynthesis CL(11:0/i-16:0/19:0/i-19:0) (SMP0188228)

Organism: Homo sapiens
Category: Metabolite Pathway / Metabolic

## Description
Cardiolipin (CL) is an important component of the inner mitochondrial membrane where it constitutes about 20% of the total lipid composition. It is essential for the optimal function of numerous enzymes that are involved in mitochondrial energy metabolism (Wikipedia). Cardiolipin biosynthesis occurs mainly in the mitochondria, but there also exists an alternative synthesis route for CDP-diacylglycerol that takes place in the endoplasmic reticulum. This second route may supplement this pathway. All membrane-localized enzymes are coloured dark green in the image. First, dihydroxyacetone phosphate (or glycerone phosphate) from glycolysis is used by the cytosolic enzyme glycerol-3-phosphate dehydrogenase [NAD(+)] to synthesize sn-glycerol 3-phosphate. Second, the mitochondrial outer membrane enzyme glycerol-3-phosphate acyltransferase esterifies an acyl-group to the sn-1 position of sn-glycerol 3-phosphate to form 1-acyl-sn-glycerol 3-phosphate (lysophosphatidic acid or LPA). Third, the enzyme 1-acyl-sn-glycerol-3-phosphate acyltransferase converts LPA into phosphatidic acid (PA or 1,2-diacyl-sn-glycerol 3-phosphate) by esterifying an acyl-group to the sn-2 position of the glycerol backbone. PA is then transferred to the inner mitochondrial membrane to continue cardiolipin synthesis. Fourth, magnesium-dependent phosphatidate cytidylyltransferase catalyzes the conversion of PA into CDP-diacylglycerol. Fifth, CDP-diacylglycerol--glycerol-3-phosphate 3-phosphatidyltransferase synthesizes phosphatidylglycerophosphate (PGP). Sixth, phosphatidylglycerophosphatase and protein-tyrosine phosphatase dephosphorylates PGP to form phosphatidylglycerol (PG). Last, cardiolipin synthase catalyzes the synthesis of cardiolipin by transferring a phosphatidyl group from a second CDP-diacylglycerol to PG. It requires a divalent metal cation cofactor.

## References
PMID 16678169, PMID 21173190, PMID 22409430, PMID 18238778, PMID 24549054, PMID 7772607, PMID 14702039, PMID 17974005